NT5026 (franciscozorrilla/melanie_screen_GEMs): Alanine and Aspartate Metabolism
Organism: an organism or community that the file does not name
8 reactions and 13 genes.
The model file names no subsystems; reactions are grouped by the subsystem or pathway that their identifiers have in BiGG, VMH, KEGG or MetaCyc, so a group may be only a fragment of its pathway.

- L-Alanine ⇌ D-Alanine in the cytosol. Alanine racemase (EC 5.1.1.1), encoded by NZ_CP022464_2_2466 or NZ_CP022464_2_2610 or NZ_CP022464_2_964.
- 2-Oxoglutarate + L-Alanine ⇌ L-Glutamate + Pyruvate in the cytosol. L-alanine transaminase (EC 2.6.1.2), encoded by NZ_CP022464_2_2155 or NZ_CP022464_2_5263.
- 2-Oxoglutarate + L-Aspartate ⇌ L-Glutamate + Oxaloacetate in the cytosol. Aspartate transaminase (EC 2.6.1.1), encoded by NZ_CP022464_2_2155 or NZ_CP022464_2_5505 or NZ_CP022464_2_587.
- 4-Phospho-L-aspartate + H+ + NADPH → L-Aspartate 4-semialdehyde + NADP+ + Phosphate in the cytosol. Aspartate semialdehyde dehydrogenase  irreversible (EC 1.2.1.11), encoded by NZ_CP022464_2_3085.
- L-Asparagine + H2O → L-Aspartate + Ammonium in the cytosol. L-asparaginase (EC 3.5.1.38), encoded by NZ_CP022464_2_2103 or NZ_CP022464_2_2957.
- L-Aspartate + ATP + L-Glutamine + H2O → AMP + L-Asparagine + L-Glutamate + H+ + Diphosphate in the cytosol. Asparagine synthase (glutamine-hydrolysing) (EC 6.3.5.4), encoded by NZ_CP022464_2_2387.
- L-Aspartate + ATP + Ammonium → AMP + L-Asparagine + H+ + Diphosphate in the cytosol. Asparagine synthetase (EC 6.3.1.1), encoded by NZ_CP022464_2_4171.
- L-Aspartate → Fumarate + Ammonium in the cytosol. L-aspartase (EC 4.3.1.1), encoded by NZ_CP022464_2_3710.